A KEGG organism pathway
Organism: Lachnospiraceae bacterium JLR.KK008 (Prokaryotes > Bacteria > Clostridia > unclassified Lachnospiraceae)
Derived from the reference map by orthology, which does not show that the pathway is active here.
Only part of this genome's gene assignments is listed here.

Reactions
- Glycine => L-Serine. 5,10-Methylenetetrahydrofolate + Glycine + H2O <=> Tetrahydrofolate + L-Serine (R00945, EC 2.1.2.1). Catalysed by glycine hydroxymethyltransferase: glyA (V1224_04650).
- D-Glycerate <=> 2-Hydroxy-3-oxopropanoate. D-Glycerate + NAD+ <=> 2-Hydroxy-3-oxopropanoate + NADH + H+ (R01745, EC 1.1.1.60). Catalysed by 2-hydroxy-3-oxopropionate reductase: garR (V1224_14385).
- D-Glycerate <=> 2-Hydroxy-3-oxopropanoate. D-Glycerate + NADP+ <=> 2-Hydroxy-3-oxopropanoate + NADPH + H+ (R01747, EC 1.1.1.60). Catalysed by 2-hydroxy-3-oxopropionate reductase: garR.

This pathway is Glyoxylate and dicarboxylate metabolism - Lachnospiraceae bacterium JLR.KK008.
KEGG pathway lbp00630
Class: Metabolism > Carbohydrate metabolism
